Drug metabolism in Klebsiella pneumoniae subsp pneumoniae Ecl8
Subsystem of AGORA2 Klebsiella pneumoniae subsp pneumoniae Ecl8, a genome-scale metabolic model of Klebsiella pneumoniae subsp pneumoniae Ecl8, version 2.01. It holds 15 reactions and 4 genes.
Reactions are grouped by the subsystem they have in other AGORA2 strains.

reaction | equation | compartment | EC | gene rule | PMID
AC5ASAc: 5-aminosalicylic acid acetylation | 5-Aminosalicylic Acid (Mesalamine) + Acetyl-CoA → N-Acetyl-5-Aminosalicylic Acid + CoA | cytoplasm | - | 1226680.3.2510_48.peg | -
ALKP_R788epp: Glycerone Phosphate Phosphohydrolase (Fostamatinib), periplasmatic | O2 [periplasm] + R788 (Fostamatinib) [periplasm] → CO2 [periplasm] + H+ [cytoplasm] + phosphate [cytoplasm] + R406 [periplasm] | several | - | - | -
CAP_NRepp: Chloramphenicol Microbiota nitroreduction, periplasmatic | Chloramphenicol [periplasm] + H+ [cytoplasm] + NADPH [cytoplasm] ⇌ H2O [cytoplasm] + NADP+ [cytoplasm] + Nitrosochloramphenicol [periplasm] | several | - | - | -
CCOuqpp: Cytochrome Cbb3 oxidase (Ubiquinol), periplasmatic | 4 H+ [cytoplasm] + 0.5 O2 [cytoplasm] + Ubiquinol-8 [cytoplasm] → H2O [cytoplasm] + 4 H+ [periplasm] + Ubiquinone-8 [cytoplasm] | several | - | - | -
CZP_NRepp: Clonazepam Microbiota nitroreduction, periplasmatic | Clonazepam [periplasm] + 3 H+ [cytoplasm] + 3 NADPH [cytoplasm] ⇌ 7-Aminoclonazepam [periplasm] + 2 H2O [cytoplasm] + 3 NADP+ [cytoplasm] | several | - | - | -
FCSND: Cytosine Deaminase (5-Fluorocytosine) | 5-Fluorocytosine + H2O + H+ → 5-Fluorouracil + Ammonium | cytoplasm | - | 1226680.3.1231.peg or 1226680.3.2668.peg or 1226680.3.4472.peg | -
HKtpp: H+/K+ Gastric/Non-Gastric P-ATPase And ABC ATPase, periplasmatic | ATP [cytoplasm] + H2O [cytoplasm] + potassium [periplasm] → ADP [cytoplasm] + H+ [periplasm] + potassium [cytoplasm] + phosphate [cytoplasm] | several | 3.6.3.10, 3.6.3.12 | - | -
ISNZDAc: 5-aminosalicylic acid acetylation | Acetyl-CoA + Isoniazid ⇌ N-Acetylisoniazid + CoA | cytoplasm | - | 1226680.3.2510_48.peg | -
KESTOASEepp: Beta-2-1 fructan degradation, extracellular, periplasmatic | 2 H2O + Kestose (2 fru, 1 glc inulin-type fructo-oligosaccharide) → 2 D-Fructose + D-glucose | periplasm | - | - | -
KESTOPTASEepp: Beta-2-1 fructan degradation, extracellular, periplasmatic | 4 H2O + Kestopentaose (4 fru, 1 glc inulin-type fructo-oligosaccharide) → 4 D-Fructose + D-glucose | periplasm | - | - | -
KESTOTTRASEepp: Beta-2-1 fructan degradation, extracellular, periplasmatic | 3 H2O + Kestotetraose (3 fru, 1 glc inulin-type fructo-oligosaccharide) → 3 D-Fructose + D-glucose | periplasm | - | - | -
NZP_NRepp: Nitrazepam Microbiota nitroreduction, periplasmatic | 3 H+ [periplasm] + 3 NADPH [cytoplasm] + Nitrazepam, Benzalin, Neozepam [periplasm] ⇌ 7-Amino Nitrozepam [periplasm] + 2 H2O [periplasm] + 3 NADP+ [cytoplasm] | several | - | - | -
SELRdmqpp: Selenate reductase (2-demethylmenaquinone), periplasmatic | 2-Demethylmenaquinol 8 [cytoplasm] + selenate [periplasm] → 2-Demethylmenaquinone 8 [cytoplasm] + H2O [periplasm] + selenite [periplasm] | several | - | - | -
SELRmqpp: Selenate reductase (Menaquinol), periplasmatic | Menaquinol 8 [cytoplasm] + selenate [periplasm] → H2O [periplasm] + Menaquinone 8 [cytoplasm] + selenite [periplasm] | several | - | - | -
THD2pp: NAD(P) transhydrogenase, periplasmatic | 2 H+ [periplasm] + NADH [cytoplasm] + NADP+ [cytoplasm] → 2 H+ [cytoplasm] + NAD+ [cytoplasm] + NADPH [cytoplasm] | several | 1.6.1.1 | - | -

Genes: 1226680.3.2510_48.peg, 1226680.3.1231.peg, 1226680.3.2668.peg, 1226680.3.4472.peg